guanine and guanosine salvage in an organism or community that the file does not name
Subsystem of SRR22360842_bin.8 (ParkinsonLab/Chicken_microbiome), a genome-scale metabolic model of an organism or community that the file does not name. It holds 18 reactions and 3 genes.

- Phosphate + Adenosine <-> Adenine + Ribose 1-phosphate in the cytosol. Adenosine:phosphate alpha-D-ribosyltransferase (EC 2.4.2.1), encoded by k141_13655_873_1562.
- PRPP + Adenine -> H+ + PPi + AMP in the cytosol. AMP:diphosphate phospho-D-ribosyltransferase (EC 2.4.2.7), encoded by k141_18005_2692_3222 or k141_9747_2547_2038.
- Phosphate + Deoxyadenosine <-> Adenine + deoxyribose-1-phosphate in the cytosol. Deoxyadenosine:orthophosphate ribosyltransferase (EC 2.4.2.1), encoded by k141_13655_873_1562.
- Phosphate + Deoxyguanosine <-> Guanine + deoxyribose-1-phosphate in the cytosol. Deoxyguanosine:orthophosphate ribosyltransferase (EC 2.4.2.1), encoded by k141_13655_873_1562.
- PRPP + Guanine -> H+ + PPi + GMP in the cytosol. GMP:diphosphate 5-phospho-alpha-D-ribosyltransferase (EC 2.4.2.7), encoded by k141_18005_2692_3222 or k141_9747_2547_2038.
- Phosphate + Guanosine <-> Ribose 1-phosphate + Guanine in the cytosol. guanosine:phosphate alpha-D-ribosyltransferase (EC 2.4.2.1), encoded by k141_13655_873_1562.
- Phosphate + Inosine <-> Ribose 1-phosphate + HYXN in the cytosol. inosine:phosphate alpha-D-ribosyltransferase (EC 2.4.2.1), encoded by k141_13655_873_1562.
- PRPP + HYXN -> H+ + PPi + IMP in the cytosol. IMP:diphosphate phospho-D-ribosyltransferase (EC 2.4.2.8), encoded by k141_18005_2692_3222.
- Phosphate + Deoxyinosine <-> HYXN + deoxyribose-1-phosphate in the cytosol. Deoxyinosine:orthophosphate ribosyltransferase (EC 2.4.2.1), encoded by k141_13655_873_1562.
- Phosphate + Deoxyuridine <-> deoxyribose-1-phosphate + Uracil in the cytosol. deoxyuridine:orthophosphate 2-deoxy-D-ribosyltransferase (EC 2.4.2.1), encoded by k141_13655_873_1562.
- Phosphate + Nebularine <-> Ribose 1-phosphate + Purine in the cytosol. purine-nucleoside:phosphate ribosyltransferase (EC 2.4.2.1), encoded by k141_13655_873_1562.
- Phosphate + N-Ribosylnicotinamide -> H+ + Ribose 1-phosphate + Nicotinamide in the cytosol. N-Ribosylnicotinamide:orthophosphate ribosyltransferase (EC 2.4.2.1), encoded by k141_13655_873_1562.
- Phosphate + Nicotinate D-ribonucleoside -> H+ + Ribose 1-phosphate + Niacin in the cytosol. Nicotinate D-ribonucleoside:orthophosphate ribosyltransferase (EC 2.4.2.1), encoded by k141_13655_873_1562.
- Phosphate + Xanthosine -> Ribose 1-phosphate + XAN in the cytosol. Xanthosine:orthophosphate ribosyltransferase (EC 2.4.2.1), encoded by k141_13655_873_1562.
- PRPP + XAN -> H+ + PPi + XMP in the cytosol. XMP:pyrophosphate phosphoribosyltransferase (EC 2.4.2.8), encoded by k141_18005_2692_3222.
- PRPP + Mercaptopurine <-> PPi + 6-Thioinosine 5'-monophosphate in the cytosol. 6-thioinosine 5'-monophosphate:diphosphate phospho-D-ribosyltransferase (EC 2.4.2.8), encoded by k141_18005_2692_3222.
- PRPP + 6-Methylmercaptopurine -> PPi + 6-Methylthioinosine-5'-monophosphate in the cytosol. 6-methylthiopurine 5'-monophosphate ribonucleotide:diphosphate phospho-D-ribosyltransferase (EC 2.4.2.8), encoded by k141_18005_2692_3222.
- PRPP + Thioguanine <-> PPi + 6-Thioguanosine monophosphate in the cytosol. 6-thioguanosine monophosphate:diphosphate phospho-D-ribosyltransferase (EC 2.4.2.8), encoded by k141_18005_2692_3222.